Limosilactobacillus_ingluviei_MAG_01__testmultiplegenomes.RAST.fbamodel (TheMEMOLab/SalmonMicrobialGenomeAtlas_SMGA): Starch and sucrose metabolism
Organism: Limosilactobacillus ingluviei
5 reactions and 4 genes.
The model file names no subsystems; reactions are grouped by the subsystem or pathway that their identifiers have in BiGG, VMH, KEGG or MetaCyc, so a group may be only a fragment of its pathway.

1. alpha,alpha-Trehalose:orthophosphate beta-D-glucosyltransferase (rxn01966_c0), EC 2.4.1.64
   Phosphate + TRHL <-> D-Glucose + beta-D-Glucose 1-phosphate  (cytosol_0)
   Genes: Limosilactobacillus_ingluviei_MAG_01__testmultiplegenomes.RAST.CDS.435

2. Maltose phosphate 1 beta D glucosyltransferase (rxn01132_c0), EC 2.4.1.8
   Phosphate + Maltose <-> D-Glucose + beta-D-Glucose 1-phosphate  (cytosol_0)
   Genes: Limosilactobacillus_ingluviei_MAG_01__testmultiplegenomes.RAST.CDS.435

3. beta-D-Glucose 1-phosphate 1,6-phosphomutase (rxn01967_c0), EC 5.4.2.6
   beta-D-Glucose 1-phosphate <-> beta-D-Glucose 6-phosphate  (cytosol_0)
   Genes: Limosilactobacillus_ingluviei_MAG_01__testmultiplegenomes.RAST.CDS.434

4. cellobiose glucohydrolase (rxn00222_c0), EC 3.2.1.21, 3.2.1.74
   H2O + CELB -> 2 D-Glucose  (cytosol_0)
   Genes: Limosilactobacillus_ingluviei_MAG_01__testmultiplegenomes.RAST.CDS.991

5. sucrose phosphate alpha D glucosyltransferase (rxn00577_c0), EC 2.4.1.7
   Phosphate + Sucrose <-> D-Fructose + Glucose-1-phosphate  (cytosol_0)
   Genes: Limosilactobacillus_ingluviei_MAG_01__testmultiplegenomes.RAST.CDS.68